Xylella_fastidiosa_9a5c_SEED_model (yw595/SEED): Glutamine, Glutamate, Aspartate and Asparagine Biosynthesis
Organism: Xylella fastidiosa 9a5c
6 reactions and 6 genes.

1. L-aspartate:L-glutamine amido-ligase (AMP-forming), EC 6.3.5.4
   H2O + ATP + L-Aspartate + L-Glutamine => PPi + AMP + L-Glutamate + L-Asparagine  (cytosol)
   Genes: peg.118

2. L-Glutamate:NADP+ oxidoreductase (transaminating), EC 1.4.1.13
   NADP + 2 L-Glutamate <=> NADPH + 2-Oxoglutarate + L-Glutamine + H+  (cytosol)
   Genes: peg.2694

3. L-Glutamate:NAD+ oxidoreductase (deaminating), EC 1.4.1.2
   H2O + NAD + L-Glutamate <=> NADH + NH3 + 2-Oxoglutarate + H+  (cytosol)
   Genes: peg.2077

4. L-Aspartate:2-oxoglutarate aminotransferase, EC 2.6.1.1
   2-Oxoglutarate + L-Aspartate <=> L-Glutamate + Oxaloacetate  (cytosol)
   Genes: peg.2382

5. L-Glutamate:ammonia ligase (ADP-forming), EC 6.3.1.2
   ATP + NH3 + L-Glutamate => ADP + Phosphate + L-Glutamine + H+  (cytosol)
   Genes: peg.1835

6. L-Asparagine amidohydrolase, EC 3.5.1.38
   H2O + L-Asparagine => NH3 + L-Aspartate  (cytosol)
   Genes: peg.1090

Genes: peg.118, peg.1090, peg.2694, peg.1835, peg.2077, peg.2382